# O-Antigen nucleotide sugar biosynthesis - Pseudoalteromonas sp. APM04
KEGG pathway psad00541
Organism: Pseudoalteromonas sp. APM04 (Prokaryotes > Bacteria > other Gammaproteobacteria > Pseudoalteromonas)
Projected from a reference pathway through KEGG orthologs, so not all of it need apply to this organism.
Only part of this genome's gene assignments is listed here.
Class: Metabolism > Glycan biosynthesis and metabolism

Reactions
* D-Arabinose 5-phosphate => 3-Deoxy-D-manno-octulosonate 8-phosphate. 3-Deoxy-D-manno-octulosonate 8-phosphate + Orthophosphate <=> Phosphoenolpyruvate + D-Arabinose 5-phosphate + H2O (R03254, EC 2.5.1.55). Catalysed by 2-dehydro-3-deoxyphosphooctonate aldolase (KDO 8-P synthase): kdsA (MTP24_05365).
* N-Acetyl-alpha-D-glucosamine 1-phosphate => UDP-N-acetyl-alpha-D-glucosamine. UTP + N-Acetyl-alpha-D-glucosamine 1-phosphate <=> Diphosphate + UDP-N-acetyl-alpha-D-glucosamine (R00416, EC 2.7.7.23). Catalysed by bifunctional UDP-N-acetylglucosamine pyrophosphorylase / glucosamine-1-phosphate N-acetyltransferase: glmU (MTP24_15860).
